De Novo Triacylglycerol Biosynthesis TG(16:0/20:4(5Z,8Z,11Z,14Z)/22:0) (SMP0065397, PW066407)

Organism: Mus musculus
Category: Metabolic

Description
A triglyceride (TG, triacylglycerol, TAG, or triacylglyceride) is an ester derived from glycerol and three fatty acids. Triglycerides are the main constituents of body fat in humans and other animals, as well as vegetable fat. They are also present in the blood to enable the bidirectional transference of adipose fat and blood glucose from the liver, and are a major component of human skin oils (Wikipedia). De novo biosynthesis of triglycerides is also known as the phosphatidic acid pathway, and it is mainly associated with the liver and adipose tissue. All membrane-localized enzymes are coloured dark green in the image. First, dihydroxyacetone phosphate (or glycerone phosphate) from glycolysis is used by the cytosolic enzyme glycerol-3-phosphate dehydrogenase [NAD(+)] to synthesize sn-glycerol 3-phosphate. Second, the mitochondrial outer membrane enzyme glycerol-3-phosphate acyltransferase esterifies an acyl-group to the sn-1 position of sn-glycerol 3-phosphate to form 1-acyl-sn-glycerol 3-phosphate (lysophosphatidic acid or LPA). The next three steps are localized to the endoplasmic reticulum membrane. The enzyme 1-acyl-sn-glycerol-3-phosphate acyltransferase converts LPA into phosphatidic acid (1,2-diacyl-sn-glycerol 3-phosphate) by esterifying an acyl-group to the sn-2 position of the glycerol backbone. Next, magnesium-dependent phosphatidate phosphatase catalyzes the conversion of phosphatidic acid into diacylglycerol. Last, the enzyme diacylglycerol O-acyltransferase synthesizes triacylglycerol from diacylglycerol and a fatty acyl-CoA.

Reactions
1. NADH + Dihydroxyacetone phosphate + Hydrogen Ion => NAD + Glycerol 3-phosphate; catalyst: Glycerol-3-phosphate dehydrogenase [NAD(+)], cytoplasmic (Gpd1)
2. Palmityl-CoA + Glycerol 3-phosphate => Coenzyme A + LPA(16:0/0:0); catalyst: Glycerol-3-phosphate acyltransferase 1, mitochondrial (Gpam)
3. Transport: LPA(16:0/0:0) [Mitochondrial Outer Membrane] => LPA(16:0/0:0) [Endoplasmic Reticulum Membrane]
4. Arachidonyl-CoA + LPA(16:0/0:0) => Coenzyme A + PA(16:0/20:4(5Z,8Z,11Z,14Z)); catalyst: 1-acyl-sn-glycerol-3-phosphate acyltransferase beta (Agpat2)
5. Water + PA(16:0/20:4(5Z,8Z,11Z,14Z)) => DG(16:0/20:4(5Z,8Z,11Z,14Z)/0:0) + Phosphate; catalyst: Phosphatidate phosphatase LPIN1 (Lpin1)
6. DG(16:0/20:4(5Z,8Z,11Z,14Z)/0:0) + Docosanoyl-CoA => Coenzyme A + TG(16:0/20:4(5Z,8Z,11Z,14Z)/22:0); catalyst: Diacylglycerol O-acyltransferase 1 (Dgat1)

Linked pathways
Glycolysis via Dihydroxyacetone phosphate

Proteins
Diacylglycerol O-acyltransferase 1 (Dgat1, Q9Z2A7); Glycerol-3-phosphate acyltransferase 1, mitochondrial (Gpam, Q61586); Phosphatidate phosphatase LPIN1 (Lpin1, Q91ZP3); 1-acyl-sn-glycerol-3-phosphate acyltransferase beta (Agpat2, Q8K3K7); Glycerol-3-phosphate dehydrogenase [NAD(+)], cytoplasmic (Gpd1, P13707)

Metabolites
Arachidonyl-CoA; Coenzyme A; DG(16:0/20:4(5Z,8Z,11Z,14Z)/0:0); Dihydroxyacetone phosphate; Docosanoyl-CoA; Glycerol 3-phosphate; Hydrogen Ion; LPA(16:0/0:0); NAD; NADH; PA(16:0/20:4(5Z,8Z,11Z,14Z)); Palmityl-CoA; Phosphate; TG(16:0/20:4(5Z,8Z,11Z,14Z)/22:0); Water